One subsystem of Bacteroides sp. 20_3 (cgj-tang/MAMBO_MCMC_run), a genome-scale metabolic model of Bacteroides sp.: 6 reactions and 12 genes.
The model file names no subsystems; reactions are grouped by the subsystem or pathway that their identifiers have in BiGG, VMH, KEGG or MetaCyc, so a group may be only a fragment of its pathway.

reaction | equation | compartment | EC | gene rule | PMID
adenosylhomocysteinase | S-Adenosyl-L-homocysteine + H2O <-> Adenosine + L-homocysteine | cytosol | 3.3.1.1 | 0000000.0.peg.4714 [g79] | -
5-MethyltetrahydrofolateL-homocysteine S-methyltransferase | 5-Methyltetrahydrofolate + L-homocysteine <-> H+ + L-methionine + 5,6,7,8-Tetrahydrofolate | cytosol | 2.1.1.13 | 469591.4.peg.3703 [g476] | -
L-methionine-S-oxide reductase, reversible | L-Methionine Sulfoxide + Reduced thioredoxin <-> H2O + L-methionine + Oxidized thioredoxin | cytosol | 1.8.4.13, 1.8.4.14 | 0000000.0.peg.3919 [g475] | -
cysteine synthase (Thiosulfate) | O-Acetyl-L-serine + Reduced thioredoxin + thiosulfate(2-) <-> acetate + L-cysteine + H+ + Sulfite + Oxidized thioredoxin | cytosol | 2.5.1.47 | 469591.4.peg.2852 [g196] | -
Serine acetyltransferase (EC 2.3.1.30) | Acetyl-CoA + L-serine -> O-Acetyl-L-serine + CoA | cytosol | 2.3.1.30 | 469591.4.peg.1777 [g634] or 469591.4.peg.1808 [g635] or 469591.4.peg.2714 [g636] or 469591.4.peg.4335 [g637] or 469591.4.peg.4339 [g110] or 469591.4.peg.441 [g638] or 469591.4.peg.82 [g639] | -
L-serine ammonia-lyase Glycine, serine and threonine metabolism EC:4.3.1.17 | L-serine -> Ammonium + pyruvate | cytosol | 4.3.1.17 | 0000000.0.peg.2371 [g842] | -

Subsystem: Methionine and cysteine metabolism